A KEGG organism pathway
Organism: Pantoea sp. X85 (Prokaryotes > Bacteria > Enterobacteria > Pantoea)
Genes are placed on KEGG's reference pathway by orthology. The organism may not use every step.
Only part of this genome's gene assignments is listed here.

## Genes
* mraY (P6287_03530): phospho-N-acetylmuramoyl-pentapeptide-transferase [K01000; EC 2.7.8.13]
* dadX (P6287_10595): alanine racemase [K01775; EC 5.1.1.1]
* murF (P6287_03525): UDP-N-acetylmuramoyl-tripeptide--D-alanyl-D-alanine ligase [K01929; EC 6.3.2.10]
* murG (P6287_03545): UDP-N-acetylglucosamine--N-acetylmuramyl-(pentapeptide) pyrophosphoryl-undecaprenol N-acetylglucosamine transferase [K02563; EC 2.4.1.227]

Name of this pathway: Vancomycin resistance - Pantoea sp. X85
KEGG pathway pane01502
Class: Human Diseases > Drug resistance: antimicrobial
